Nicotinate and nicotinamide metabolism in Gardnerella pickettii 00703C2mash
Subsystem of 698959.3 (emmamglass/bacterialvaginosis_interactions), a genome-scale metabolic model of Gardnerella pickettii 00703C2mash. It holds 11 reactions and 15 genes.
The model file names no subsystems; reactions are grouped by the subsystem or pathway that their identifiers have in BiGG, VMH, KEGG or MetaCyc, so a group may be only a fragment of its pathway.
Gene identifiers with a prefix, such as bih:BIP78_1623, appear to be sequence matches in KEGG and can belong to other species.

1. Nicotinamide ribonucleotide phosphohydrolase (rxn30860_c), EC 3.1.3.5
   Nicotinamide ribonucleotide + H2O ⇌ N-Ribosylnicotinamide + Phosphate  (cytosol)
   Genes: bih:BIP78_1623

2. N-ribosylnicotinamide ribohydrolase (rxn15165_c), EC 3.2.2.-, 3.2.2.1
   H2O + N-Ribosylnicotinamide → Nicotinamide + beta-D-Ribofuranose + H+  (cytosol)
   Genes: gva:HMPREF0424_1044 or bbv:HMPREF9228_1466 or gvh:HMPREF9231_1032 or gva:HMPREF0424_0577 or gvg:HMPREF0421_21146

3. Nicotinamidase (rxn38280_c), EC 3.5.1.19, 3.5.1.4
   H2O + Nicotinamide ⇌ NH3 + Niacin  (cytosol)
   Genes: tep:TepRe1_1603

4. Nicotinate Phosphoribosyltransferase (rxn31946_c), EC 2.4.2.11
   Nicotinate ribonucleotide + PPi ⇌ PRPP + Niacin  (cytosol)
   Genes: aaxa:NCTC10138_01451 or gvh:HMPREF9231_0401

5. Rxnbwi-19.X (rxn38696_c), EC 2.7.1.23
   ATP + NAD ⇌ NADP + ADP + H+  (cytosol)
   Genes: gvg:HMPREF0421_20594

6. 2,6-dihydroxypseudooxynicotinehydrolase (rxn07346_c), EC 3.7.1.-, 3.7.1.19
   2,6-Dihydroxypseudooxynicotine + H2O ⇌ 4-Methylaminobutyrate + 2,6-Dihydroxypyridine + H+  (cytosol)
   Genes: nca:Noca_0613

7. Nicotinamide-D-ribonucleotide amidohydrolase (rxn01669_c), EC 3.5.1.42
   H2O + Nicotinamide ribonucleotide ⇌ NH3 + Nicotinate ribonucleotide  (cytosol)
   Genes: gvg:HMPREF0421_20869

8. Nicotinate D-ribonucleotide phosphohydrolase (rxn02400_c), EC 3.1.3.5
   H2O + Nicotinate ribonucleotide → Nicotinate D-ribonucleoside + Phosphate  (cytosol)
   Genes: bih:BIP78_1623

9. Atp:Nicotinamide-Nucleotide Adenylyltransferase, Nucleus (rxn35310_c), EC 2.7.7.1, 2.7.7.18
   ATP + Nicotinate ribonucleotide → Deamido-NAD + PPi  (cytosol)
   Genes: gvg:HMPREF0421_20862 or mul:MUL_3692

10. Nad(+) Synthase (Glutamine-Hydrolysing) (rxn33083_c), EC 6.3.5.1
   H2O + ATP + L-Glutamine + Deamido-NAD → NAD + PPi + AMP + L-Glutamate + 2 H+  (cytosol)
   Genes: gvg:HMPREF0421_20632

11. Atp:Nicotinamide-Nucleotide Adenylyltransferase, Nucleus (rxn35311_c), EC 2.7.7.1, 2.7.7.18
   ATP + Nicotinamide ribonucleotide ⇌ NAD + PPi  (cytosol)
   Genes: gvg:HMPREF0421_20862 or mul:MUL_3692